Glutathione metabolism in Escherichia coli O103H25 str CVM9340
Subsystem of AGORA2 Escherichia coli O103H25 str CVM9340, a genome-scale metabolic model of Escherichia coli O103H25 str CVM9340, version 2.01. It holds 12 reactions and 25 genes.

reaction | equation | compartment | EC | gene rule | PMID
AMPTASECG: Alanyl Aminopeptidase (Cys-Gly) | L-cysteinylglycine + H2O → L-cysteine + Glycine | cytosol | 3.4.11.1, 3.4.11.2, 3.4.11.23, 3.4.13.-, 3.4.13.18 | (BD78_RS10735 or WP_001018194.1) or BD78_RS19470 or BD78_RS10030 or BD78_RS11845 or BD78_RS21040 or BD78_RS12425 or (BD78_RS11635 or WP_000133580.1) or (BD78_RS19685 or BD78_RS12425) | -
GLUCYS: Gamma-Glutamylcysteine Synthetase | ATP + L-cysteine + L-glutamate → ADP + gamma-L-Glutamyl-L-cysteine + H+ + phosphate | cytosol | 6.3.2.2 | WP_001130636.1 or BD78_RS05535 or WP_000611782.1 | -
GTHS: Glutathione Synthetase | ATP + gamma-L-Glutamyl-L-cysteine + Glycine → ADP + Reduced glutathione + H+ + phosphate | cytosol | 6.3.2.3 | WP_000593273.1 or BD78_RS13250 | -
GOR: Glutathione: 15-HPETE oxidoreductase | 15(S)-HPETE(1-) + 2 Reduced glutathione ⇌ Oxidized glutathione + H2O + (15S)-15-Hydroxy-5,8,11-cis-13-trans-eicosatetraenoate | cytosol | - | WP_001154187.1 or BD78_RS14110 | -
GTHRD: glutathione disulfide reductase | 2 Reduced glutathione + NADP+ ⇌ Oxidized glutathione + H+ + NADPH | cytosol | 1.8.1.7 | WP_000160808.1 or BD78_RS23790 | -
GTHP: Glutathione Peroxidase | 2 Reduced glutathione + Hydrogen peroxide → Oxidized glutathione + 2 H2O | cytosol | 1.11.1.9 | (WP_001154187.1 or BD78_RS14110) or (WP_001154187.1 or BD78_RS14110) | -
PGCGGCT: Glutathione:poly(4-glutamyl-cysteinyl)glycine 4-glutamylcysteinyltransferase | (gamma-Glutamylcysteine)n-glycine + Reduced glutathione ⇌ [Glu(-Cys)]n+1-Gly + Glycine | cytosol | - | WP_000595092.1 | -
OPAHir: 5-Oxoproline Amidohydrolase (ATP-Hydrolysing) (Ir) | 5-oxoprolinate + ATP + 2 H2O → ADP + L-glutamate + H+ + phosphate | cytosol | 3.5.2.9 | WP_000105566.1 or BD78_RS13300 | -
5GLUP5T1: (5-Glutamyl)-peptide:amino-acid 5-glutamyltransferase | L-3-Cyanoalanine + L-glutamate + H+ ⇌ gamma-Glutamyl-beta-cyanoalanine + H2O | cytosol | 2.3.2.2 | BD78_RS24050 | -
5GLUP5T2: (5-Glutamyl)-peptide:amino-acid 5-glutamyltransferase | L-3-Cyanoalanine + L-glutamate + 2 H+ → gamma-Glutamyl-3-aminopropiononitrile + CO2 + H2O | cytosol | 2.3.2.2 | BD78_RS24050 | -
GGTA: Gamma-glutamyltransferase | L-cysteinylglycine + L-glutamate → Reduced glutathione + H2O | cytosol | 2.3.2.2 | BD78_RS24050 | -
TPTHOR: trypanothione:hydroperoxide oxidoreductase | N1,N8-Bis(glutathionyl)spermidine + Hydroperoxide ⇌ H2O + ROH + Trypanothione disulfide | cytosol | - | WP_001068682.1 or WP_000152309.1 | -

Genes: BD78_RS24050, BD78_RS10735, WP_001018194.1, BD78_RS19470, BD78_RS10030, BD78_RS11845, BD78_RS21040, BD78_RS12425, BD78_RS11635, WP_000133580.1, BD78_RS19685, WP_001130636.1, BD78_RS05535, WP_000611782.1, WP_001154187.1, BD78_RS14110, WP_000160808.1, BD78_RS23790, WP_000593273.1, BD78_RS13250, WP_000105566.1, BD78_RS13300, WP_000595092.1, WP_001068682.1, WP_000152309.1